A KEGG organism pathway
Organism: Mycoplasma suis KI3806 (Prokaryotes > Bacteria > Mycoplasmatota > Mycoplasma)
The steps and any description are KEGG's general ones. This genome's genes are matched to them by orthology.
Only part of this genome's gene assignments is listed here.

Reactions
* Cys-Gly => Glycine + L-Cysteine. Cys-Gly + H2O <=> L-Cysteine + Glycine (R00899, EC 3.4.11.1). Catalysed by leucyl aminopeptidase: pepA (MSUIS_07620).
* R-S-Cysteinylglycine => S-Substituted L-cysteine + Glycine. R-S-Cysteinylglycine + H2O <=> S-Substituted L-cysteine + Glycine (R04951, EC 3.4.11.1). Catalysed by leucyl aminopeptidase: pepA.

The pathway described above: Glutathione metabolism - Mycoplasma suis KI3806
KEGG pathway msk00480
Class: Metabolism > Metabolism of other amino acids
